urea cycle in an organism or community that the file does not name
Subsystem of filtered-Reactions.tbl (DriesClose/Validation-PaRMMoSaHN), a genome-scale metabolic model of an organism or community that the file does not name. It holds 4 reactions and 5 genes.

1. Carbon-dioxide:ammonia ligase (ADP-forming,carbamate-phosphorylating), EC 6.3.4.16, 2.7.2.5
   CO2 + H2O + NH3 + 2 ATP => 3 H+ + 2 ADP + Phosphate + Carbamoylphosphate  (cytosol)
   Genes: KMAKEL_05115 or KMAKEL_11735 or KMAKEL_12710

2. Carbamoyl-phosphate:L-ornithine carbamoyltransferase, EC 2.1.3.3
   Carbamoylphosphate + Ornithine => H+ + Phosphate + Citrulline  (cytosol)

3. L-Citrulline:L-aspartate ligase (AMP-forming), EC 6.3.4.5
   ATP + L-Aspartate + Citrulline => 2 H+ + AMP + PPi + L-Argininosuccinate  (cytosol)
   Genes: KMAKEL_05600

4. 2-(Nomega-L-arginino)succinate arginine-lyase (fumarate-forming), EC 4.3.2.1
   L-Argininosuccinate <=> Fumarate + L-Arginine  (cytosol)
   Genes: KMAKEL_01325